One subsystem of iSynCJ816 (SBRG/bigg_models_data), a genome-scale metabolic model of Synechocystis sp. PCC 6803: 12 reactions and 13 genes.
The model file names no subsystems; reactions are grouped by the subsystem or pathway that their identifiers have in BiGG, VMH, KEGG or MetaCyc, so a group may be only a fragment of its pathway.

1. glucose 6-phosphate dehydrogenase
   D-Glucose 6-phosphate + NADP+ → D-Glucono-1,5-lactone 6-phosphate + H+ + NADPH  (cytosol)
   Genes: slr1843

2. 6-phosphogluconolactonase, EC 3.1.1.31
   D-Glucono-1,5-lactone 6-phosphate + H2O → 6-Phospho-D-gluconate + H+  (cytosol)
   Genes: sll1479

3. phosphogluconate dehydrogenase, EC 1.1.1.351, 1.1.1.44
   6-Phospho-D-gluconate + NADP+ → CO2 + NADPH + D-Ribulose 5-phosphate  (cytosol)
   Genes: sll0329

4. ribose-5-phosphate isomerase, EC 5.3.1.6
   D-Ribose 5-phosphate ⇌ D-Ribulose 5-phosphate  (cytosol)
   Genes: slr0194 or ssl2153

5. ribulose 5-phosphate 3-epimerase, EC 5.1.3.1
   D-Ribulose 5-phosphate ⇌ D-Xylulose 5-phosphate  (cytosol)
   Genes: sll0807

6. transketolase, EC 2.2.1.1
   D-Ribose 5-phosphate + D-Xylulose 5-phosphate ⇌ D-Glyceraldehyde 3-phosphate + Sedoheptulose 7-phosphate  (cytosol)
   Genes: sll1070

7. transketolase(2), EC 2.2.1.1
   D-Erythrose 4-phosphate + D-Xylulose 5-phosphate ⇌ D-Fructose 6-phosphate + D-Glyceraldehyde 3-phosphate  (cytosol)
   Genes: sll1070

8. transaldolase, EC 2.2.1.2
   D-Glyceraldehyde 3-phosphate + Sedoheptulose 7-phosphate ⇌ D-Erythrose 4-phosphate + D-Fructose 6-phosphate  (cytosol)
   Genes: slr1793

9. Sedoheptulose 1,7-bisphosphate D-glyceraldehyde-3-phosphate-lyase, EC 4.1.2, 4.1.2.13
   Sedoheptulose 1,7-bisphosphate ⇌ Glycerone phosphate + D-Erythrose 4-phosphate  (cytosol)
   Genes: sll0018 or slr0943

10. phosphofructokinase (s7p), EC 2.7.1, 2.7.1.11
   ATP + Sedoheptulose 7-phosphate → ADP + H+ + Sedoheptulose 1,7-bisphosphate  (cytosol)
   Genes: sll0745 or sll1196

11. sedoheptulose-bisphosphatase, EC 3.1.3.11, 3.1.3.37
   H2O + Sedoheptulose 1,7-bisphosphate → Orthophosphate + Sedoheptulose 7-phosphate  (cytosol)
   Genes: slr2094

12. beta-D-Glucose-6-phosphate NADP+ 1-oxoreductase, EC 1.1.1.363, 1.1.1.49
   beta-D-Glucose 6-phosphate + NADP+ → D-Glucono-1,5-lactone 6-phosphate + H+ + NADPH  (cytosol)
   Genes: slr1843

Genes: sll0018, slr0943, slr2094, slr1843, sll1479, sll0329, slr0194, ssl2153, sll1070, sll0807, slr1793, sll0745, sll1196

Subsystem: Pentose phosphate pathway